AAA024D14 (joshamilton/Hamilton_acI_2017): genome-scale metabolic model of an organism or community that the file does not name
File AAA024D14.xml in the GitHub repository joshamilton/Hamilton_acI_2017.

The model has 334 reactions, 476 metabolites and 176 genes. Metabolites by compartment: cytosol 476.
The model file names no subsystems; reactions are grouped by the subsystem or pathway that their identifiers have in BiGG, VMH, KEGG or MetaCyc, so a group may be only a fragment of its pathway.

Subsystems (reactions, genes):
- Reactions with no subsystem: 102, 43
- Purine metabolism: 24, 14
- Pyrimidine metabolism: 14, 10
- Glycine, serine and threonine metabolism: 12, 11
- Fatty acid elongation: 12, 2
- Folate biosynthesis: 11, 6
- Cysteine and methionine metabolism: 10, 7
- Phenylalanine, tyrosine and tryptophan biosynthesis: 9, 9
- Valine, leucine and isoleucine degradation: 9, 4
- Arginine and proline metabolism: 8, 10
- Pantothenate and CoA biosynthesis: 8, 5
- Terpenoid backbone biosynthesis: 8, 4
- Citrate cycle (TCA cycle): 7, 8
- Valine, leucine and isoleucine biosynthesis: 7, 5
- Alanine, aspartate and glutamate metabolism: 6, 5
- Ubiquinone and other terpenoid-quinone biosynthesis: 5, 5
- Pentose and glucuronate interconversions: 4, 4
- Glycerophospholipid metabolism: 4, 2
- Peptidoglycan biosynthesis: 4, 3
- Lysine biosynthesis: 4, 4
- Glycolysis / Gluconeogenesis: 4, 9
- Starch and sucrose metabolism: 4, 4
- Pentose phosphate pathway: 4, 4
- Carotenoid biosynthesis: 3, 1
- Nicotinate and nicotinamide metabolism: 3, 2
- Amino sugar and nucleotide sugar metabolism: 3, 3
- Propanoate metabolism: 3, 1
- Vitamin B6 metabolism: 3, 2
- Porphyrin and chlorophyll metabolism: 3, 3
- Fructose and mannose metabolism: 3, 3
- Streptomycin biosynthesis: 2, 2
- Thiamine metabolism: 2, 2
- Histidine metabolism: 2, 4
- D-Glutamine and D-glutamate metabolism: 2, 2
- Methane metabolism: 2, 2
- Inositol phosphate metabolism: 2, 1
- Glycerolipid metabolism: 2, 5
- One carbon pool by folate: 2, 1
- Glutathione metabolism: 2, 4
- Lipopolysaccharide biosynthesis: 1, 2
- superpathway of chorismate metabolism: 1, 1
- beta-Alanine metabolism: 1, 1
- Pyruvate metabolism: 1, 1
- sedoheptulose bisphosphate bypass: 1, 1
- Galactose metabolism: 1, 1
- Fatty Acid Degradation: 1, 1
- Cyanoamino acid metabolism: 1, 1
- Carbon fixation in photosynthetic organisms: 1, 1
- superpathway of histidine, purine, and pyrimidine biosynthesis: 1, 2
- aerobic respiration I (cytochrome c): 1, 2
- enterobacterial common antigen biosynthesis: 1, 2
- Carbon fixation pathways in prokaryotes: 1, 2
- D-Alanine metabolism: 1, 1
- Tryptophan metabolism: 1, 1